One subsystem of 28131.7 (emmamglass/Bacterial_Pathogens_GENRE_Database), a genome-scale metabolic model of Prevotella intermedia: 19 reactions and 23 genes.
The model file names no subsystems; reactions are grouped by the subsystem or pathway that their identifiers have in BiGG, VMH, KEGG or MetaCyc, so a group may be only a fragment of its pathway.
Identifiers like pit:PIN17_A1430 are KEGG genes, often of other species, which seem to stand in for this genome's matching genes.

1. Enzyme N6-(Dihydrolipoyl)Lysine:Nad+ Oxidoreductase; Dihydrolipoyl Dehydrogenase, EC 1.8.1.4
   Dihydrolipoamide-E + NAD <=> Enzyme N6-(lipoyl)lysine + NADH + H+  (cytosol)
   Genes: pit:PIN17_A1430

2. Phosphoglucomutase, EC 5.4.2.2, 5.4.2.5
   Glucose-1-phosphate <=> D-glucose-6-phosphate  (cytosol)
   Genes: salx:SALLE_v1c03860 or pit:PIN17_0340

3. Glucose-6-Phosphate Isomerase, EC 5.1.3.15, 5.3.1.9
   D-glucose-6-phosphate <=> beta-D-Glucose 6-phosphate  (cytosol)
   Genes: pit:PIN17_A1112

4. Glucokinase, EC 2.7.1.1, 2.7.1.2
   ATP + beta-D-Glucose <=> ADP + H+ + beta-D-Glucose 6-phosphate  (cytosol)
   Genes: myl:C3E77_01360 or pit:PIN17_A1688

5. Glucose-6-Phosphate Isomerase, EC 5.3.1.9
   beta-D-Glucose 6-phosphate <=> D-fructose-6-phosphate  (cytosol)
   Genes: pit:PIN17_A1112

6. 2-Phospho-D-glycerate 2,3-phosphomutase, EC 5.4.2.1, 5.4.2.11, 5.4.2.12
   3-Phosphoglycerate <=> 2-Phospho-D-glycerate  (cytosol)
   Genes: pit:PIN17_A0343 or pje:CRM71_12930

7. 14-3-2-protein, EC 4.2.1.11
   2-Phospho-D-glycerate <=> H2O + Phosphoenolpyruvate  (cytosol)
   Genes: pit:PIN17_A1797

8. ATP:oxaloacetate carboxy-lyase (transphosphorylating), EC 4.1.1.49
   ATP + Oxaloacetate <=> ADP + CO2 + Phosphoenolpyruvate  (cytosol)
   Genes: pit:PIN17_A0308

9. ATP:pyruvate 2-O-phosphotransferase, EC 2.7.1.40
   ADP + Phosphoenolpyruvate + H+ <=> ATP + Pyruvate  (cytosol)
   Genes: pit:PIN17_A1358

10. pyruvate synthase, EC 1.2.7.-, 1.2.7.1
   2 Oxidizedferredoxin + CoA + Pyruvate <=> Acetyl-CoA + 2 Reducedferredoxin + CO2 + H+  (cytosol)
   Genes: pit:PIN17_A0728 or pit:PIN17_A1365 or pit:PIN17_A0727 or pit:PIN17_A1524 or pit:PIN17_A1364

11. Aldose 1-epimerase, EC 5.1.3.3
   D-Glucose <=> beta-D-Glucose  (cytosol)
   Genes: pit:PIN17_A1821

12. ATP:alpha-D-glucose 6-phosphotransferase, EC 2.7.1.1, 2.7.1.2
   ALPHA-D-GLUCOSE + ATP <=> ADP + H+ + 6-O-phosphonato-alpha-D-glucopyranose  (cytosol)
   Genes: myl:C3E77_01360 or pit:PIN17_A1688

13. RXN-6182, EC 5.3.1.9
   6-O-phosphonato-alpha-D-glucopyranose <=> 6-O-phosphonato-beta-D-fructofuranose  (cytosol)
   Genes: pit:PIN17_A1112

14. 6-phosphofructokinase, EC 2.7.1.11
   ATP + 6-O-phosphonato-beta-D-fructofuranose <=> ADP + H+ + 1,6-di-O-phosphonato-beta-D-fructofuranose  (cytosol)
   Genes: pit:PIN17_A1726

15. 1,6-Diphosphofructose aldolase, EC 4.1.2.13
   1,6-di-O-phosphonato-beta-D-fructofuranose <=> Glycerone-phosphate + Glyceraldehyde3-phosphate  (cytosol)
   Genes: pit:PIN17_A1057

16. Triosephosphate Isomerase, EC 5.3.1.1
   Glyceraldehyde3-phosphate <=> Glycerone-phosphate  (cytosol)
   Genes: peo:AS203_08950

17. 3-phosphoglyceraldehyde dehydrogenase, EC 1.2.1.12, 1.2.1.59
   NAD + Phosphate + Glyceraldehyde3-phosphate <=> 1,3-Bisphospho-D-glycerate + NADH + H+  (cytosol)
   Genes: pit:PIN17_A1294

18. 3-PGK, EC 2.7.2.3
   ATP + 3-Phosphoglycerate <=> ADP + 1,3-Bisphospho-D-glycerate  (cytosol)
   Genes: pit:PIN17_A1072

19. D-fructose 1,6-diphosphatase, EC 3.1.3.11
   H2O + 1,6-di-O-phosphonato-beta-D-fructofuranose <=> Phosphate + 6-O-phosphonato-beta-D-fructofuranose  (cytosol)
   Genes: pit:PIN17_A1494

Genes: pit:PIN17_A0728, pit:PIN17_A1365, pit:PIN17_A0727, pit:PIN17_A1524, pit:PIN17_A1364, pit:PIN17_A1430, salx:SALLE_v1c03860, pit:PIN17_0340, pit:PIN17_A0343, pje:CRM71_12930, pit:PIN17_A1294, pit:PIN17_A0308, pit:PIN17_A1821, pit:PIN17_A1358, pit:PIN17_A1726, pit:PIN17_A1797, myl:C3E77_01360, pit:PIN17_A1688, pit:PIN17_A1057, peo:AS203_08950, pit:PIN17_A1494, pit:PIN17_A1112, pit:PIN17_A1072

Subsystem: Glycolysis / Gluconeogenesis